Biosynthesis of various nucleotide sugars (AlexandruMihai18/Cellular-Signaling-Benchmark): Lipopolysaccharide biosynthesis
Organism: an organism or community that the file does not name
12 reactions.
The model file names no subsystems; reactions are grouped by the subsystem or pathway that their identifiers have in BiGG, VMH, KEGG or MetaCyc, so a group may be only a fragment of its pathway.

1. rn:R03254
   D-Arabinose5-phosphate -> 3-Deoxy-D-manno-octulosonate8-phosphate  (biosynthesis of various nucleotide sugars)
   KEGG R03254

2. rn:R03350
   3-Deoxy-D-manno-octulosonate8-phosphate -> KDO  (biosynthesis of various nucleotide sugars)
   KEGG R03350

3. rn:R03351
   KDO -> CMP-KDO  (biosynthesis of various nucleotide sugars)
   KEGG R03351

4. rn:R09769
   Sedoheptulose7-phosphate -> (5R)-5-[(1R)-1-hydroxy-2-(phosphonatooxy)ethyl]-alpha-D-lyxopyranose  (biosynthesis of various nucleotide sugars)
   KEGG R09769

5. rn:R09770
   (5R)-5-[(1R)-1-hydroxy-2-(phosphonatooxy)ethyl]-alpha-D-lyxopyranose -> (5R)-5-[(1R)-1-hydroxy-2-(phosphonatooxy)ethyl]-1-O-phosphonato-alpha-D-lyxopyranose  (biosynthesis of various nucleotide sugars)
   KEGG R09770

6. rn:R09771
   (5R)-5-[(1R)-1-hydroxy-2-(phosphonatooxy)ethyl]-1-O-phosphonato-alpha-D-lyxopyranose -> 1-O-phosphonato-D-glycero-alpha-D-manno-heptopyranose  (biosynthesis of various nucleotide sugars)
   KEGG R09771

7. rn:R09772
   1-O-phosphonato-D-glycero-alpha-D-manno-heptopyranose -> GDP-D-alpha-D-heptose  (biosynthesis of various nucleotide sugars)
   KEGG R09772

8. rn:R05645
   Sedoheptulose7-phosphate -> D-Glycero-D-manno-heptose7-phosphate  (biosynthesis of various nucleotide sugars)
   KEGG R05645

9. rn:R05646
   D-Glycero-D-manno-heptose7-phosphate -> D-Glycero-D-manno-heptose1-7-bisphosphate  (biosynthesis of various nucleotide sugars)
   KEGG R05646

10. rn:R05647
   D-Glycero-D-manno-heptose1-7-bisphosphate -> D-Glycero-D-manno-heptose1-phosphate  (biosynthesis of various nucleotide sugars)
   KEGG R05647

11. rn:R05644
   D-Glycero-D-manno-heptose1-phosphate -> ADP-D-glycero-D-manno-heptose  (biosynthesis of various nucleotide sugars)
   KEGG R05644

12. rn:R05176
   ADP-D-glycero-D-manno-heptose -> ADP-L-glycero-D-manno-heptose  (biosynthesis of various nucleotide sugars)
   KEGG R05176